One carbon pool by folate in Methylocystis parvus
Subsystem of iMJC1_nov23 (hanepira/GSMM_iMJC1), a genome-scale metabolic model of Methylocystis parvus. It holds 11 reactions and 7 genes.
The model file names no subsystems; reactions are grouped by the subsystem or pathway that their identifiers have in BiGG, VMH, KEGG or MetaCyc, so a group may be only a fragment of its pathway.

1. 5-methyltetrahydrofolate:NADP+ oxidoreductase, EC 1.5.1.20
   NADP + 5-Methyltetrahydrofolate ⇌ NADPH + H+ + 5-10-Methylenetetrahydrofolate  (cytosol_0)
   Genes: OGR47_18325

2. 5,10-methylenetetrahydrofolate:NADP+ oxidoreductase, EC 1.5.1.5
   NADP + 5-10-Methylenetetrahydrofolate ⇌ NADPH + 5-10-Methenyltetrahydrofolate  (cytosol_0)
   Genes: OGR47_02500

3. 5,10-Methenyltetrahydrofolate 5-hydrolase(decyclizing), EC 3.5.4.9
   H2O + 5-10-Methenyltetrahydrofolate ⇌ H+ + 10-Formyltetrahydrofolate  (cytosol_0)
   Genes: OGR47_02500 or OGR47_02480

4. rxn03005, EC 2.1.2.2
   2 H+ + Tetrahydrofolate + N-Formyl-GAR ⇌ H2O + 5-10-Methenyltetrahydrofolate + GAR  (cytosol_0)
   Genes: OGR47_08200

5. S Aminomethyldihydrolipoylprotein 6S tetrahydrofolate aminomethyltransferase ammonia forming, EC 2.1.2.10
   H2O + 5-10-Methenyltetrahydrofolate ⇌ H+ + 5-Formyltetrahydrofolate  (cytosol_0)
   Genes: OGR47_08200

6. 5-Formyltetrahydrofolate:L-glutamate N-formiminotransferase, EC 2.1.2.5
   L-Glutamate + 5-Formyltetrahydrofolate ⇌ H+ + Tetrahydrofolate + N-Formyl-L-glutamate  (cytosol_0)
   Genes: OGR47_00635

7. Formate:tetrahydrofolate ligase (ADP-forming), EC 6.3.4.3
   ATP + Formate + Tetrahydrofolate → ADP + Phosphate + 10-Formyltetrahydrofolate  (cytosol_0)
   Genes: OGR47_02480

8. 5,6,7,8-Tetrahydrofolate:NADP+ oxidoreductase, EC 1.5.1.3
   NADP + Tetrahydrofolate ⇌ NADPH + H+ + Dihydrofolate  (cytosol_0)
   Genes: OGR47_06520 or OGR47_09195

9. Dihydrofolate:NADP+ oxidoreductase, EC 1.5.1.3
   NADP + Dihydrofolate ⇌ NADPH + H+ + Folate  (cytosol_0)
   Genes: OGR47_06520 or OGR47_09195

10. 5-Formyltetrahydrofolate cyclo-ligase (ADP-forming), EC 6.3.3.2
   ATP + 5-Formyltetrahydrofolate → ADP + Phosphate + 5-10-Methenyltetrahydrofolate  (cytosol_0)

11. 5-methyltetrahydrofolate:NAD+ oxidoreductase, EC 1.5.1.20
   NAD + 5-Methyltetrahydrofolate ⇌ NADH + H+ + 5-10-Methylenetetrahydrofolate  (cytosol_0)
   Genes: OGR47_18325